C_albicans_GEM (SchSascha/MBD_GEMs): Reactions with no subsystem (part 8 of 13)
Organism: an organism or community that the file does not name
3086 reactions and 770 genes.

reaction | equation | compartment | EC | gene rule | PMID
ATP:4-methyl-5-(2-hydroxyethyl)-thiazole 2-phosphotransferase | ATP + 5-(2-hydroxyethyl)-4-methylthiazole → ADP + 4-methyl-5-(2-phosphonooxyethyl)thiazole | cytosol | - | CAALFM_C302860WA | -
ATP:thiamine diphosphotransferase | ATP + thiamin → AMP + thiamin diphosphate | cytosol | - | CAALFM_C503840WA | -
ATP:thiamine phosphotransferase | ATP + thiamin → ADP + TMP | cytosol | - | - | -
ATP:beta-D-ribosylnicotinate 5-phosphotransferase | ATP + Nicotinate D-ribonucleoside → ADP + Nicotinate D-ribonucleotide | cytosol | - | CAALFM_CR04230WA | -
D-fructose 1-phosphate D-glyceraldehyde-3-phosphate-lyase | Glycerone phosphate + D-glyceraldehyde → D-fructose 1-phosphate | cytosol | - | CAALFM_C401750CA | -
fructose-1-phosphatase | H2O + D-fructose 1-phosphate → phosphate + D-fructose | cytosol | - | - | -
D-mannose aldose-ketose-isomerase | D-Mannose ⇌ D-fructose | cytosol | - | - | -
ATP:D-fructose 6-phosphotransferase | ATP + D-fructose → ADP + beta-D-fructofuranose 6-phosphate | cytosol | - | CAALFM_CR04510WA | -
ATP:D-fructose 6-phosphotransferase | ATP + D-fructose → ADP + D-fructose 6-phosphate | cytosol | - | CAALFM_CR04510WA | -
Sucrose:1,4-alpha-D-glucan 4-alpha-D-glucosyltransferase | 2 B00001 + sucrose ⇌ D-fructose + Amylose | cytosol | - | - | -
1,4-alpha-D-Glucan:orthophosphate alpha-D-glucosyltransferase | phosphate + Amylose → 2 B00001 + alpha-D-glucose 1-phosphate | cytosol | - | CAALFM_C700930WA | -
CDPribitol:poly(ribitol phosphate) ribitolphosphotransferase | 2 B00001 + CDP-ribitol ⇌ CMP + poly(ribitol phosphate) | cytosol | - | - | -
beta-D-mannan hydrolases | H2O + 1,4-beta-D-mannan ⇌ 2 B00001 + D-Mannose | cytosol | - | CAALFM_CR02800CA | -
R03078KEGGR03078 | 2 B00001 + 3 UDP-L-arabinose ⇌ 3 UDP + alpha-L-arabinan | cytosol | - | - | -
Galactan galactohydrolase | H2O + Galactan ⇌ 2 B00001 + 2 D-galactose | cytosol | - | - | -
4-beta-D-mannan mannanohydrolase | H2O + 1,4-beta-D-mannan ⇌ 2 B00001 + 1,4-beta-D-Mannooligosaccharide | cytosol | - | - | -
UDPglucose:alpha-D-(1,3)-glucan 3-alpha-D-glucosyltransferase | 2 B00001 + UDP-glucose ⇌ UDP + 1,3-alpha-D-Glucan | cytosol | - | - | -
1,4-beta-D-Mannooligosaccharide mannohydrolase | 1,4-beta-D-Mannooligosaccharide ⇌ D-Mannose | cytosol | - | CAALFM_CR02800CA | -
Dolichyl-beta-D-mannosyl-phosphate dolichylphosphohydrolase | H2O + Dolichyl phosphate D-mannose ⇌ Dolichyl phosphate + D-Mannose | cytosol | - | - | -
dolichyl-beta-D-mannosyl-phosphate:protein-serine O-D-mannosyltransferase | Protein serine + Dolichyl phosphate D-mannose ⇌ Dolichyl phosphate + O-D-Mannosylprotein | cytosol | - | (CAALFM_C702890CA and CAALFM_C306890WA) or CAALFM_C404780WA or CAALFM_C206100WA or CAALFM_CR09770CA | -
GDPmannose:dolichyl-phosphate O-beta-D-mannosyltransferase | GDP-mannose + Dolichyl phosphate → GDP + Dolichyl phosphate D-mannose | cytosol | - | CAALFM_C108010WA | -
mannitol:NAD+ 1-oxidoreductase | NADH + D-Mannose → NAD(+) + D-mannitol | cytosol | - | - | -
mannitol dehydrogenase | NAD(+) + D-mannitol ⇌ NADH + aldehydo-D-mannose | cytosol | - | - | -
RXN14500MetaCyc | aldehydo-D-mannose ⇌ D-Mannose | cytosol | - | - | -
ATP:D-mannose 6-phosphotransferase | ATP + D-Mannose → ADP + D-mannose 6-phosphate | cytosol | - | CAALFM_CR04510WA | -
D-mannose 6-phosphate 1,6-phosphomutase | D-mannose 1-phosphate ⇌ D-mannose 6-phosphate | cytosol | - | CAALFM_C102480WA | -
ITP:D-mannose 6-phosphotransferase | ITP + D-Mannose → IDP + D-mannose 6-phosphate | cytosol | - | CAALFM_CR04510WA | -
IDP phosphohydrolase; inosine diphosphate phosphatase | H2O + IDP → phosphate + IMP | cytosol | - | CAALFM_C406230CA | -
dATP:D-mannose 6-phosphotransferase | dATP + D-Mannose → dADP + D-mannose 6-phosphate | cytosol | - | CAALFM_CR04510WA | -
beta-D-mannoside mannohydrolase | H2O + beta-D-Mannoside ⇌ D-Mannose + ROH | cytosol | - | CAALFM_CR02800CA | -
D-Glucoside glucohydrolase | H2O + D-Glucoside ⇌ alpha-D-glucose + ROH | cytosol | - | CAALFM_C301820WA or CAALFM_CR09420CA | -
beta-amylase | H2O + alpha-maltose ⇌ 2 alpha-D-glucose | cytosol | - | - | -
1,4-alpha-D-Glucan:1,4-alpha-D-glucan 4-alpha-D-glycosyltransferase | alpha-D-glucose + Amylose → 2 B00001 + maltose | cytosol | - | - | -
Amylo-1,6-glucosidase | maltose + maltotriose → beta-D-glucose + maltotetraose | cytosol | - | - | -
4-alpha-glucanotransferase | beta-maltose + maltotriose ⇌ beta-D-glucose + maltotetraose | cytosol | - | - | -
ATP:beta-D-glucose 6-phosphotransferase | ATP + beta-D-glucose → ADP + beta-D-glucose 6-phosphate | cytosol | - | CAALFM_CR04510WA | -
alpha-D-Glucose 6-phosphate ketol-isomerase | alpha-D-glucose 6-phosphate ⇌ beta-D-glucose 6-phosphate | cytosol | - | CAALFM_C501230CA or CAALFM_CR06340CA | -
D-Sorbitol 6-phosphate:NADP+ 1-oxidoreductase | NADPH + beta-D-glucose 6-phosphate → NADP(+) + D-Sorbitol 6-phosphate | cytosol | - | - | -
N6-(L-1,3-Dicarboxypropyl)-L-lysine:NADP+ oxidoreductase (L-lysine-forming) | H2O + NADP(+) + L-saccharopine ⇌ NADPH + 2-oxoglutarate + L-lysine | cytosol | - | - | -
(gibberellin-1),2-oxoglutarate:oxygen oxidoreductase (2beta-hydroxylating) | oxygen + 2-oxoglutarate + gibberellin A20 → CO2 + succinate + GA29 | cytosol | - | - | -
(gibberellin-1),2-oxoglutarate:oxygen oxidoreductase (2beta-hydroxylating) | GA29 → GA29-catabolite | cytosol | - | - | -
4-Trimethylammoniobutanoate,2-oxoglutarate:oxygen oxidoreductase (3-hydroxylating) | oxygen + 2-oxoglutarate + 4-Trimethylammoniobutanoate → CO2 + succinate + (R)-carnitine | cytosol | - | - | -
carnitine racemase | D-carnitine ⇌ (R)-carnitine | cytosol | - | - | -
palmitoyl-CoA:L-carnitine O-palmitoyltransferase | palmitoyl-CoA + (R)-carnitine ⇌ CoA + L-palmitoylcarnitine | cytosol | - | - | -
Taurine, 2-oxoglutarate:O2 oxidoreductase (sulfite-forming) | oxygen + 2-oxoglutarate + taurine → CO2 + succinate + sulfite + aminoacetaldehyde | cytosol | - | - | -
thiosulfate:cyanide sulfurtranserase | CN- + thiosulfate ⇌ sulfite + thiocyanate | cytosol | - | CAALFM_C209960WA | -
UDP-6-sulfo-6-deoxyglucose sulfohydrolase | sulfite + UDP-alpha-D-glucose ⇌ H2O + UDP-6-sulfoquinovose | cytosol | - | - | -
UDP-6-sulfo-6-deoxyglucose sulfohydrolase | UDP-glucose + sulfite ⇌ H2O + UDP-6-sulfoquinovose | cytosol | - | - | -
R00864KEGGR00864 | 3 sulfite + Sulfur ⇌ 3 thiosulfate | cytosol | - | - | -
thiosulfate:cyanide sulfurtranserase | thiosulfate + hydrogen cyanide ⇌ sulfite + thiocyanate | cytosol | - | CAALFM_C209960WA | -
Sulfite:oxygen oxidoreductase | H2O + oxygen + sulfite → H2O2 + sulfate | cytosol | - | - | -
Sulfatide sulfohydrolase; Cerebroside-3-sulfate 3-sulfohydrolase | H2O + galactosylceramide sulfates ⇌ sulfate + Galactosylceramide | cytosol | - | CAALFM_C302360CA | -
UDP-alpha-D-galactose:N-acylsphingosine D-galactosyltransferase | UDP-D-galactose + N-Acylsphingosine ⇌ UDP + Galactosylceramide | cytosol | - | - | -
Estrone 3-sulfate sulfohydrolase | sulfate + estrone → H2O + estrone-sulfate | cytosol | - | CAALFM_C302360CA | -
APS:ATP adenylyltransferase | ATP + 5'-adenylyl sulfate ⇌ sulfate + P(1),P(4)-bis(5'-adenosyl) tetraphosphate | cytosol | - | CAALFM_C603410CA | -
R-sulfate-ester:glutathione R-transferase | glutathione + Ester sulfate ⇌ sulfate + R-S-Glutathione | cytosol | - | CAALFM_C204710CA or CAALFM_C303580CA or CAALFM_C303600CA or CAALFM_C303720WA or CAALFM_C305630WA or CAALFM_C402990CA or CAALFM_C406900WA or CAALFM_CR06460WA | -
RX:glutathione R-transferase | glutathione + RX ⇌ HX + R-S-Glutathione | cytosol | - | CAALFM_C204710CA or CAALFM_C303580CA or CAALFM_C303600CA or CAALFM_C303720WA or CAALFM_C305630WA or CAALFM_C402990CA or CAALFM_C406900WA or CAALFM_CR06460WA | -
(S)-2-haloacid halidohydrolase | H2O + (S)-2-Haloacid ⇌ HX + (R)-2-Hydroxyacid | cytosol | - | - | -
(S)-2-haloacid dehalogenase (configuration-retaining) | H2O + (S)-2-Haloacid ⇌ HX + (2S)-2-hydroxycarboxylate | cytosol | - | - | -
(S)-2-Hydroxy-acid:oxygen 2-oxidoreductase | oxygen + (2S)-2-hydroxycarboxylate ⇌ H2O2 + 2-Oxo acid | cytosol | - | - | -
5-Hydroxykynurenine:2-oxoglutarate aminotransferase | 2-Oxo acid + 5-Hydroxykynurenine ⇌ Amino acid + 4-(2-Amino-5-hydroxyphenyl)-2,4-dioxobutanoate | cytosol | - | - | -
R04914KEGGR04914 | 4-(2-Amino-5-hydroxyphenyl)-2,4-dioxobutanoate ⇌ H2O + 4,6-Dihydroxyquinaldic acid | cytosol | - | - | -
ATP:sulfate adenylyltransferase | ATP + sulfate → diphosphate + 5'-adenylyl sulfate | cytosol | - | CAALFM_C113870WA | -
ATP:adenylylsulfate 3'-phosphotransferase | ATP + 5'-adenylyl sulfate → ADP + 3'-phospho-5'-adenylyl sulfate | cytosol | - | CAALFM_C500430WA | -
adenosine 3',5'-bisphosphate,sulfite:oxidized-thioredoxin oxidoreductase (3'-phosphoadenosine-5'-phosphosulfate -forming) | 3'-phospho-5'-adenylyl sulfate + Reduced thioredoxin → adenosine 3',5'-bisphosphate + sulfite + Oxidized thioredoxin | cytosol | - | CAALFM_C407030WA | -
adenosine-3',5'-bisphosphate 3'-phosphohydrolase | H2O + adenosine 3',5'-bisphosphate → phosphate + AMP | cytosol | - | CAALFM_C601030WA or CAALFM_C600970CA | -
L-methionine:oxidized-thioredoxin S-oxidoreductase | H2O + L-methionine + Oxidized thioredoxin ⇌ Reduced thioredoxin + L-methionine S-oxide | cytosol | - | CAALFM_C602800WA | -
2'-Deoxyadenosine 5'-diphosphate:oxidized-thioredoxin 2'-oxidoreductase | ADP + Reduced thioredoxin → H2O + dADP + Oxidized thioredoxin | cytosol | - | CAALFM_CR05570CA or CAALFM_C203160CA | -
3'-phospho-5'-adenylyl sulfate 3'-phosphohydrolase | H2O + 3'-phospho-5'-adenylyl sulfate → phosphate + 5'-adenylyl sulfate | cytosol | - | CAALFM_C601030WA or CAALFM_C600970CA | -
thiocyanate aminohydrolase | 2 H2O + thiocyanate ⇌ hydroxide + NH3 + carbonyl sulfide | cytosol | - | - | -
carbonyl sulfide hydrolase | H2O + carbonyl sulfide ⇌ CO2 + H2S | cytosol | - | - | -
L-serine hydro-lyase (adding hydrogen sulfide, L-cysteine-forming) | L-serine + H2S → H2O + L-cysteine | cytosol | - | CAALFM_C101870CA | -
L-cystathionine cysteine-lyase | L-cystathionine ⇌ L-cysteine + 2-Aminobut-2-enoate | cytosol | - | CAALFM_CR08340WA | -
2-Aminobut-2-enoate aminohydrolase (spontaneous) | H2O + 2-Aminobut-2-enoate → 2-oxobutanoate + NH3 | cytosol | - | - | -
pyruvate:2-oxobutanoate acetaldehydetransferase (decarboxylating) | pyruvate + 2-oxobutanoate → CO2 + acetohydroxybutyrate | cytosol | - | CAALFM_C302320WA | -
(S)-2-Aceto-2-hydroxybutanoate:NADP+ oxidoreductase (isomerizing) | NADPH + acetohydroxybutyrate → NADP(+) + (R)-3-hydroxy-3-methyl-2-oxopentanoate | cytosol | - | CAALFM_C600870CA | -
thiomorpholine-3-carboxylate:NADP+ 5,6-oxidoreductase | NADP(+) + thiomorpholine-3-carboxylate ⇌ NADPH + 3,4-dehydrothiomorpholine-3-carboxylate | cytosol | - | - | -
thiomorpholine-3-carboxylate:NAD+ 5,6-oxidoreductase | NAD(+) + thiomorpholine-3-carboxylate ⇌ NADH + 3,4-dehydrothiomorpholine-3-carboxylate | cytosol | - | - | -
4,4-dimethyl-5a-cholesta-8,24-dien-3b-ol:NADP+ D14-oxidoreductase | NADP(+) + 4,4-dimethylcholesta-8,14,24-trienol[c] → NADPH + 14-demethyllanosterol | cytosol | - | CAALFM_C209400CA | -
14-Demethyllanosterol,ferrocytochrome-b5:oxygen oxidoreductase (hydroxylating) | 2 NADPH + 2 oxygen + 14-demethyllanosterol → 2 H2O + 2 NADP(+) + 4alpha-Methylzymosterol-4-carboxylate | cytosol | - | CAALFM_CR02370WA | -
C-3 sterol dehydrogenase | 3 H2O + 5 NADP(+) + zymosterol intermediate 1c → 5 NADPH + 2 CO2 + zymosterol intermediate 2 | cytosol | - | CAALFM_C406270CA | -
C-3 sterol keto reductase (zymosterol) | NADPH + zymosterol intermediate 2 → NADP(+) + zymosterol | cytosol | - | CAALFM_CR01140CA | -
cholestenol delta-isomerase, lumped reaction | oxygen + S-adenosyl-L-methionine + zymosterol → ergosta-5,7,22,24(28)-tetraen-3beta-ol + 2 H2O + S-adenosyl-L-homocysteine | cytosol | - | - | -
(R)-2,3-Dihydroxy-3-methylpentanoate:NADP+ oxidoreductase (isomerizing) | NADPH + (R)-3-hydroxy-3-methyl-2-oxopentanoate → NADP(+) + (R)-2,3-Dihydroxy-3-methylpentanoate | cytosol | - | CAALFM_C600870CA | -
Ketol-acid reductoisomerase | 4 H2O + NADPH + 5 acetohydroxybutyrate → NADP(+) + 6 (R)-2,3-dihydroxy-3-methylbutanoate | cytosol | - | CAALFM_C600870CA | -
cystathionine gamma-lyase | L-homoserine ⇌ 2-oxobutanoate + NH3 | cytosol | - | CAALFM_CR08340WA | -
R05840KEGGR05840 | 2 2-oxobutanoate + glycolaldehyde + 2 2-Aminopropanoic acid ⇌ 6 H2O + 2 pyridoxine | cytosol | - | - | -
pyridoxine:oxygen oxidoreductase (deaminating) | oxygen + pyridoxine → H2O2 + pyridoxal | cytosol | - | CAALFM_C703200CA or CAALFM_CR04590CA | -
Pyridoxine:NADP+ 4-oxidoreductase | NADPH + pyridoxal → NADP(+) + pyridoxine | cytosol | - | CAALFM_CR09100CA | -
ATP:pyridoxine 5'-phosphotransferase | ATP + pyridoxine → ADP + pyridoxine 5'-phosphate | cytosol | - | CAALFM_C106210WA or CAALFM_C601750CA | -
Pyridoxine 5-phosphate:oxygen oxidoreductase | oxygen + pyridoxine 5'-phosphate ⇌ pyridoxal 5'-phosphate + H2O2 | cytosol | - | CAALFM_C703200CA or CAALFM_CR04590CA | -
ATP:pyridoxal 5'-phosphotransferase | ATP + pyridoxal → ADP + pyridoxal 5'-phosphate | cytosol | - | CAALFM_C106210WA or CAALFM_C601750CA | -
Pyridoxamine:oxygen oxidoreductase (deaminating) | 3 H2O + oxygen + pyridoxal + NH3 → 3 H2O2 + pyridoxamine | cytosol | - | CAALFM_C703200CA or CAALFM_CR04590CA | -
ATP:pyridoxal 5'-phosphotransferase | ATP + pyridoxamine → ADP + pyridoxamine 5'-phosphate | cytosol | - | CAALFM_C106210WA or CAALFM_C601750CA | -
Pyridoxamine-5'-phosphate:oxygen oxidoreductase (deaminating) | H2O + oxygen + pyridoxamine 5'-phosphate → pyridoxal 5'-phosphate + H2O2 + NH3 | cytosol | - | CAALFM_C703200CA or CAALFM_CR04590CA | -
Cysteinyl-tRNA synthetase | 7 ATP + 4 transfer RNA + 6 L-cysteine → 2 H2O + 8 diphosphate + AMP + 6 L-Cysteinyl-tRNA(Cys) | cytosol | - | - | -
O-Acetyl-L-homoserine succinate-lyase (adding cysteine) | L-cysteine + O-acetyl-L-homoserine → acetate + L-cystathionine | cytosol | - | CAALFM_C103760CA or CAALFM_CR09010CA | -
Phosphopantothenate-cysteine ligase | CTP + L-cysteine + (R)-4'-phosphopantothenate → diphosphate + CMP + (R)-4'-Phosphopantothenoyl-L-cysteine | cytosol | - | - | -
L-2-aminohexanedioate:L-cysteine:L-valine ligase (AMP-forming, valine-inverting) | ATP + L-cysteine + L-valine + L-2-aminoadipate ⇌ H2O + diphosphate + AMP + N-[L-5-amino-5-carboxypentanoyl]-L-cysteinyl-D-valine | cytosol | - | - | -
isopenicillin-N synthase | oxygen + N-[L-5-amino-5-carboxypentanoyl]-L-cysteinyl-D-valine → 2 H2O + isopenicillin N | cytosol | - | - | -
isopenicillin-N epimerase | isopenicillin N ⇌ penicillin N | cytosol | - | - | -
isopenicillin N amidohydrolase | H2O + isopenicillin N → L-2-aminoadipate + 6-aminopenicillanate | cytosol | - | - | -
L-2-aminoadipate-6-semialdehyde:NADP+ 6-oxidoreductase; ATP:L-2-aminoadipate 6-O-adenylyltransferase | ATP + L-2-aminoadipate ⇌ diphosphate + L-2-Aminoadipate adenylate | cytosol | - | CAALFM_C102820WA | -
L-2-aminoadipate-6-semialdehyde:NADP+ 6-oxidoreductase | L-2-Aminoadipate adenylate + Holo-Lys2 ⇌ AMP + alpha-Aminoadipoyl-S-acyl enzyme | cytosol | - | CAALFM_C102820WA | -
L-2-aminoadipate-6-semialdehyde:NADP+ 6-oxidoreductase | NADPH + alpha-Aminoadipoyl-S-acyl enzyme → NADP(+) + L-2-aminoadipate 6-semialdehyde + Holo-Lys2 | cytosol | - | CAALFM_C102820WA | -
L-2-aminoadipate-6-semialdehyde:NAD+ 6-oxidoreductase | H2O + NAD(+) + L-2-aminoadipate 6-semialdehyde → NADH + L-2-aminoadipate | cytosol | - | CAALFM_C100410CA or CAALFM_C202970CA or CAALFM_C702010CA | -
L-Aminoadipate-semialdehyde dehydrogenase | ATP + NADH + L-2-aminoadipate → NAD(+) + diphosphate + AMP + L-2-aminoadipate 6-semialdehyde | cytosol | - | CAALFM_C100410CA or CAALFM_C202970CA or CAALFM_C702010CA | -
(2E)-3-(3-hydroxyphenyl)prop-2-enoate,NADH:oxygen oxidoreductase (2-hydroxylating) | NADH + oxygen + 3-hydroxy-trans-cinnamate ⇌ H2O + NAD(+) + (2E)-3-(2,3-Dihydroxyphenyl)prop-2-enoate | cytosol | - | - | -
2-Propyn-1-al:NAD+ oxidoreductase | H2O + NAD(+) + 2-Propyn-1-al → NADH + Acetylenecarboxylic acid | cytosol | - | CAALFM_C100410CA or CAALFM_C202970CA or CAALFM_C702010CA | -
aldehyde dehydrogenase (quinone) | Acetylenecarboxylic acid + PQQH2 ⇌ H2O + 4,5-dioxo-4,5-dihydro-1H-pyrrolo[2,3-f]quinoline-2,7,9-tricarboxylate + 2-Propyn-1-al | cytosol | - | - | -
pyruvaldehyde:NAD+ oxidoreductase; 2-oxopropanal:NAD+ oxidoreductase | H2O + NAD(+) + methylglyoxal → NADH + pyruvate | cytosol | - | - | -
L-cysteine-S-conjugate aryl-thiol-lyase (deaminating; pyruvate-forming) | H2O + RS-CH2-CH(NH3+)COO- ⇌ pyruvate + Aryl thiol + NH3 | cytosol | - | CAALFM_C200390CA | -
2-dehydro-3-deoxy-6-phospho-D-gluconate D-glyceraldehyde-3-phosphate-lyase (pyruvate-forming) | 2-dehydro-3-deoxy-D-gluconate-6-phosphate ⇌ pyruvate + D-glyceraldehyde 3-phosphate | cytosol | - | - | -
D-glyceraldehyde-3-phosphate aldose-ketose-isomerase | Glycerone phosphate ⇌ D-glyceraldehyde 3-phosphate | cytosol | - | CAALFM_C307440WA | -
ATP:D-glyceraldehyde 3-phosphotransferase | ATP + D-glyceraldehyde ⇌ ADP + D-glyceraldehyde 3-phosphate | cytosol | - | CAALFM_C109190CA | -
D-glyceraldehyde-3-phosphate:NAD+ oxidoreductase (phosphorylating) | NAD(+) + phosphate + D-glyceraldehyde 3-phosphate ⇌ NADH + 3-phospho-D-glyceroyl phosphate | cytosol | - | CAALFM_C306870WA | -
ATP:3-phospho-D-glycerate 1-phosphotransferase | ADP + 3-phospho-D-glyceroyl phosphate → ATP + 3-phospho-D-glycerate | cytosol | - | CAALFM_C600750CA | -
D-phosphoglycerate 2,3-phosphomutase | 3-phospho-D-glycerate ⇌ 2-phospho-D-glycerate | cytosol | - | CAALFM_C104320WA or CAALFM_C203270WA | -
2-phospho-D-glycerate hydro-lyase (phosphoenolpyruvate-forming) | 2-phospho-D-glycerate ⇌ H2O + phosphoenolpyruvate | cytosol | - | CAALFM_C108500CA | -
ATP:pyruvate 2-O-phosphotransferase | ADP + phosphoenolpyruvate → ATP + pyruvate | cytosol | - | CAALFM_C205460WA | -
N-acetylneuraminate synthase | H2O + phosphoenolpyruvate + 2-Acetamido-2-deoxy-D-mannose ⇌ phosphate + N-acetyl-beta-neuraminate | cytosol | - | - | -
N-acetylneuraminate epimerase | N-acetyl-alpha-neuraminate ⇌ N-acetyl-beta-neuraminate | cytosol | - | - | -
Phosphoenolpyruvate:3-phosphoshikimate 5-O-(1-carboxyvinyl)-transferase | phosphoenolpyruvate + Shikimate 3-phosphate → phosphate + 5-O-(1-carboxyvinyl)-3-phosphoshikimate | cytosol | - | CAALFM_C400890WA | -
5-O-(1-Carboxyvinyl)-3-phosphoshikimate phosphate-lyase (chorismate-forming) | 5-O-(1-carboxyvinyl)-3-phosphoshikimate → phosphate + chorismate | cytosol | - | CAALFM_CR07710WA | -
chorismate:L-glutamine aminotransferase | L-glutamine + chorismate → L-glutamate + 4-amino-4-deoxychorismate | cytosol | - | CAALFM_C405290WA | -
4-amino-4-deoxychorismate pyruvate-lyase | 4-amino-4-deoxychorismate → pyruvate + 4-aminobenzoate | cytosol | - | CAALFM_C202700CA | -
(7,8-dihydropterin-6-yl)methyl diphosphate:4-aminobenzoate 2-amino-4-hydroxy-7,8-dihydropteridine-6-methenyltransferase | 4-aminobenzoate + (2-amino-4-hydroxy-7,8-dihydropteridin-6-yl)methyl trihydrogen diphosphate → diphosphate + 7,8-dihydropteroate | cytosol | - | CAALFM_C500770CA | -
6-(hydroxymethyl)-7,8-dihydropterin:4-aminobenzoate 2-amino-4-hydroxydihydropteridine-6-methenyltransferase | 4-aminobenzoate + 2-amino-6-(hydroxymethyl)-7,8-dihydropteridin-4-ol → H2O + 7,8-dihydropteroate | cytosol | - | CAALFM_C500770CA | -
chorismate pyruvate-lyase (amino-accepting; anthranilate-forming) | chorismate + NH3 → H2O + pyruvate + anthranilate | cytosol | - | CAALFM_C112210WA and CAALFM_CR01590CA | -
Anthranilate,tetrahydrobiopterin:oxygen oxidoreductase (3-hydroxylating) | oxygen + anthranilate + tetrahydrobiopterin ⇌ H2O + 3-hydroxyanthranilate + 7,8-dihydrobiopterin | cytosol | - | - | -
S)-2-Hydroxy-2-phenylacetate,tetrahydrobiopterin:oxygen oxidoreductase (4-hydroxylating) | oxygen + tetrahydrobiopterin + (S)-mandelate ⇌ H2O + 7,8-dihydrobiopterin + (S)-4-hydroxymandelate | cytosol | - | - | -
4a-hydroxytetrahydrobiopterin hydro-lyase | 4a-Hydroxytetrahydrobiopterin ⇌ H2O + 7,8-dihydrobiopterin | cytosol | - | CAALFM_C200480CA | -
(S)-2-Hydroxy-2-(4-hydroxyphenyl)acetate:oxygen 1-oxidoreductase | oxygen + (S)-4-hydroxymandelate ⇌ CO2 + H2O2 + 4-hydroxybenzaldehyde | cytosol | - | - | -
4-hydroxymandelonitrile hydroxybenzaldehyde-lyase | (S)-4-hydroxymandelonitrile ⇌ 4-hydroxybenzaldehyde + hydrogen cyanide | cytosol | - | - | -
Aldehyde-lyase | H2O + taxiphyllin ⇌ beta-D-glucose + 4-hydroxybenzaldehyde + hydrogen cyanide | cytosol | - | - | -
4-methyleumbelliferone glucoside glucosidase | H2O + 4-methylumbelliferyl glucoside ⇌ beta-D-glucose + 4-methylumbelliferone | cytosol | - | CAALFM_C301820WA or CAALFM_CR09420CA | -
alpha,alpha-trehalase | H2O + alpha,alpha-Trehalose ⇌ beta-D-glucose + alpha-D-glucose | cytosol | - | CAALFM_CR00560WA or CAALFM_C106940CA | -
1,3-beta-Glucan glucohydrolase | 2 H2O + 1,3-beta-D-Glucan ⇌ 3 alpha-D-glucose | cytosol | - | CAALFM_C102990CA or CAALFM_C402250CA or CAALFM_C102630CA | -
1,4-alpha-D-Glucan:1,4-alpha-D-glucan 4-alpha-D-glycosyltransferase | H2O + maltotriose ⇌ alpha-D-glucose + beta-maltose | cytosol | - | CAALFM_C110290WA or CAALFM_C110550CA | -
alpha,alpha-trehalose:phosphate alpha-D-glucosyltransferase | phosphate + alpha,alpha-Trehalose ⇌ alpha-D-glucose 1-phosphate + alpha-D-glucose | cytosol | - | - | -
Isomaltose 6-alpha-D-glucanohydrolase | H2O + isomaltose ⇌ D-glucose + alpha-D-glucose | cytosol | - | CAALFM_C504940WA or CAALFM_CR10790WA | -
ATP:alpha-D-glucose 6-phosphotransferase | ATP + alpha-D-glucose → ADP + alpha-D-glucose 6-phosphate | cytosol | - | CAALFM_CR04510WA | -
R926ANIGER | alpha-D-glucose 6-phosphate → 1D-myo-inositol 3-phosphate | cytosol | - | - | -
UDP-N-acetyl-D-glucosamine:1D-myo-inositol 3-phosphate alpha-D-glycosyltransferase | UDP-N-acetyl-D-glucosamine + 1D-myo-inositol 3-phosphate ⇌ UDP + 1-O-(2-Acetamido-2-deoxy-alpha-D-glucopyranosyl)-1D-myo-inositol 3-phosphate | cytosol | - | - | -
D-inositol-3-phosphate glycosyltransferase | UDP-N-acetyl-D-glucosamine + 1D-myo-inositol 3-phosphate ⇌ UDP + 1-O-(2-acetamido-2-deoxy-alpha-D-glucopyranosyl)-D-myo-inositol-3-phosphate | cytosol | - | - | -
RXN11015MetaCyc | H2O + 1-O-(2-acetamido-2-deoxy-alpha-D-glucopyranosyl)-D-myo-inositol-3-phosphate ⇌ phosphate + 1-(2-acetamido-2-deoxy-alpha-D-glucopyranosyl)-1D-myo-inositol | cytosol | - | - | -
alpha-D-Glucose 1-phosphate 1,6-phosphomutase | alpha-D-glucose 6-phosphate ⇌ alpha-D-glucose 1-phosphate | cytosol | - | CAALFM_C307490WA or CAALFM_CR02820WA | -
alpha-D-glucose 1,6-phosphomutase | D-glucose 6-phosphate ⇌ alpha-D-glucose 1-phosphate | cytosol | - | CAALFM_C307490WA or CAALFM_CR02820WA | -
phosphoramidate:hexose 1-phosphotransferase | D-glucose + phosphoramidate ⇌ alpha-D-glucose 1-phosphate + NH3 | cytosol | - | - | -
ATP:alpha-D-glucose-1-phosphate adenylyltransferase | ATP + alpha-D-glucose 1-phosphate ⇌ diphosphate + ADP-alpha-D-glucose | cytosol | - | - | -
ADP-alpha-D-glucose:sn-glycerol-3-phosphate 2-alpha-D-glucopyranosyltransferase | sn-glycerol 3-phosphate + ADP-alpha-D-glucose → ADP + 2-(beta-D-glucosyl)-sn-glycerol-3-phosphate | cytosol | - | - | -
UDPglucose:D-glucose-6-phosphate 1-alpha-D-glucosyltransferase | UDP-glucose + alpha-D-glucose 6-phosphate → UDP + alpha,alpha-trehalose 6-phosphate | cytosol | - | CAALFM_CR05720WA | -
alpha-D-Glucose 6-phosphate ketol-isomerase | alpha-D-glucose 6-phosphate → beta-D-fructofuranose 6-phosphate | cytosol | - | CAALFM_CR06340CA | -
alpha-D-Glucose 6-phosphate phosphohydrolase | H2O + alpha-D-glucose 6-phosphate → phosphate + alpha-D-glucose | cytosol | - | - | -
D-Glucose-6-phosphate phosphohydrolase | H2O + D-glucose 6-phosphate ⇌ phosphate + D-glucose | cytosol | - | - | -
Cyanoglycoside glucohydrolase | H2O + Cyanoglucoside ⇌ D-glucose + Cyanohydrin | cytosol | - | CAALFM_C301820WA or CAALFM_CR09420CA | -
3-Hydroxyanthranilate:oxygen 3,4-oxidoreductase (decyclizing) | oxygen + 3-hydroxyanthranilate → 2-Amino-3-carboxymuconate semialdehyde | cytosol | - | CAALFM_CR05440WA | -
catalase | 2 H2O + 3 oxygen + 2 3-hydroxyanthranilate ⇌ 2 H2O2 + 2 O2- + Cinnabarinic acid | cytosol | - | CAALFM_C106810WA | -
superoxide:superoxide oxidoreductase | 6 O2- ⇌ 8 H2O + oxygen + H2O2 | cytosol | - | CAALFM_C402320CA or CAALFM_C700110WA or CAALFM_C101520CA or CAALFM_C200660CA or CAALFM_C200240CA or CAALFM_C200680CA | -
Chorismate pyruvatemutase | chorismate → prephenate | cytosol | - | CAALFM_C111500CA | -
prephenate hydro-lyase (decarboxylating; phenylpyruvate-forming) | prephenate → H2O + CO2 + keto-phenylpyruvate | cytosol | - | CAALFM_C302460CA | -
phenylpyruvate carboxy-lyase (phenylacetaldehyde-forming) | keto-phenylpyruvate → CO2 + phenylacetaldehyde | cytosol | - | CAALFM_CR06860CA | -
Phenylacetaldehyde:NAD+ oxidoreductase | H2O + NAD(+) + phenylacetaldehyde → NADH + phenylacetate | cytosol | - | CAALFM_CR04870CA | -
Phenylethylalcohol:NAD+ oxidoreductase | NADH + phenylacetaldehyde → NAD(+) + 2-phenylethanol | cytosol | - | - | -
retinal:NAD+ oxidoreductase | H2O + NAD(+) + 9-cis-Retinal → NADH + 9-cis-Retinoic acid | cytosol | - | - | -
R03381KEGGR03381 | NAD(+) + CoA + (S)-Methylmalonate semialdehyde ⇌ NADH + (R)-methylmalonyl-CoA | cytosol | - | - | -
3-hydroxyacyl-CoA dehydrogenase (3-oxooctadecanoyl-CoA) | NAD(+) + (S)-3-Hydroxyoctadecanoyl-CoA → NADH + 3-oxooctadecanoyl-CoA | cytosol | - | - | -
B-ketoacyl-CoA reductase (3-hydroxyoctadecanoyl-CoA) | NADPH + 3-oxooctadecanoyl-CoA → NADP(+) + (S)-3-Hydroxyoctadecanoyl-CoA | cytosol | - | CAALFM_CR06070WA | -
very-long-chain (3R)-3-hydroxyacyl-CoA dehydratase | H2O + trans-octadec-2-enoyl-CoA ⇌ (S)-3-Hydroxyoctadecanoyl-CoA | cytosol | - | CAALFM_C703050WA or CAALFM_C703040WA or CAALFM_CR05140WA | -
octanoyl-[acp]:NAD+ trans-2-oxidoreductase | NAD(+) + Octanoyl-[acp] ⇌ NADH + trans-Oct-2-enoyl-[acp] | cytosol | - | CAALFM_C500190CA or CAALFM_CR04240CA | -
enoyl-ACP reductase (octanoyl-ACP) | NADPH + trans-Oct-2-enoyl-[acp] → NADP(+) + Octanoyl-[acp] | cytosol | - | - | -
octanoyl-[acp]:protein N6-octanoyltransferase | Octanoyl-[acp] + Apoprotein → Acyl-carrier protein + Protein N6-(octanoyl)lysine | cytosol | - | CAALFM_C103180WA | -
octanoyl-[acyl-carrier protein] hydrolase | H2O + Octanoyl-[acp] → Acyl-carrier protein + octanoate | cytosol | - | - | -
aldehyde dehydrogenase (NAD+) | H2O + NAD(+) + octanal ⇌ NADH + octanoate | cytosol | - | CAALFM_C100410CA or CAALFM_C202970CA or CAALFM_C702010CA | -
octanoyl-[acp]:sulfur sulfurtransferase | 3 S-adenosyl-L-methionine + 3 Octanoyl-[acp] + 2 Sulfur → 3 L-methionine + 3 5'-deoxyadenosine + 3 Lipoyl-[acp] | cytosol | - | CAALFM_C402290WA | -
adenosyl-fluoride synthase | S-adenosyl-L-methionine + F- ⇌ L-methionine + 5'-deoxy-5'-fluoroadenosine | cytosol | - | - | -
Methionyl-tRNA synthetase | 7 ATP + 4 transfer RNA + 6 L-methionine → 2 H2O + 8 diphosphate + AMP + 6 L-methionyl-tRNA(Met) | cytosol | - | CAALFM_C504650CA or CAALFM_C504700CA | -
10-Formyltetrahydrofolate:L-methionyl-tRNA N-formyltransferase | 10-Formyltetrahydrofolate + L-methionyl-tRNA(Met) → tetrahydrofolate + N-Formylmethionyl-tRNA | cytosol | - | CAALFM_C406070CA | -
ATP:L-methionine S-adenosyltransferase | H2O + ATP + L-methionine → phosphate + diphosphate + S-adenosyl-L-methionine | cytosol | - | CAALFM_C111450CA | -
S-Adenosyl-L-methionine:8-amino-7-oxononanoate aminotransferase | S-adenosyl-L-methionine + 8-amino-7-oxononanoate ⇌ 7,8-diaminononanoate + S-adenosyl-4-methylthio-2-oxobutanoate | cytosol | - | CAALFM_CR01920WA | -
7,8-Diaminononanoate:carbon-dioxide cyclo-ligase | ATP + CO2 + 7,8-diaminononanoate ⇌ ADP + phosphate + dethiobiotin | cytosol | - | - | -
dethiobiotin:sulfur sulfurtransferase | 3 S-adenosyl-L-methionine + 3 dethiobiotin + Sulfur → 3 L-methionine + 3 biotin + 3 5'-deoxyadenosine | cytosol | - | CAALFM_CR01930CA | -
tryptophan—phenylpyruvate transaminase | L-methionine + keto-phenylpyruvate ⇌ L-phenylalanine + 4-methylthio-2-oxobutanoate | cytosol | - | - | -
2-oxo-4-methylthiobutanoate carboxy-lyase | 4-methylthio-2-oxobutanoate ⇌ CO2 + 3-methylthiopropanal | cytosol | - | CAALFM_C406570CA | -
alcohol dehydrogenase | NADH + 3-methylthiopropanal ⇌ NAD(+) + methionol | cytosol | - | CAALFM_C108330CA | -
R06919KEGGR06919 | NADH + oxygen + 1-naphthoate ⇌ NAD(+) + cis-1,2-Dihydroxy-1,2-dihydro-8-carboxynaphthalene | cytosol | - | - | -
R06920KEGGR06920 | cis-1,2-Dihydroxy-1,2-dihydro-8-carboxynaphthalene ⇌ 1,2-Dihydroxy-8-carboxynaphthalene | cytosol | - | CAALFM_C406380WA | -
R06921KEGGR06921 | oxygen + 1,2-Dihydroxy-8-carboxynaphthalene ⇌ 2-Carboxy-2-hydroxy-8-carboxychromene | cytosol | - | - | -
R06922KEGGR06922 | 2-Carboxy-2-hydroxy-8-carboxychromene ⇌ 2-Hydroxy-3-carboxybenzalpyruvate | cytosol | - | - | -
geraniol dehydrogenase (NAD^+) | NAD(+) + geraniol ⇌ NADH + geranial | cytosol | - | - | -
4'-apo-beta,psi-carotenal:NAD+ oxidoreductase | H2O + NAD(+) + beta-apo-4'-carotenal ⇌ NADH + neurosporaxanthin | cytosol | - | - | -
21-Hydroxypregnenolone:NAD+ 3-oxidoreductase | NAD(+) + 21-Hydroxypregnenolone ⇌ NADH + 11-deoxycorticosterone | cytosol | - | - | -
(S)-Methylmalonate semialdehyde:NAD+ oxidoreductase | H2O + NAD(+) + (S)-Methylmalonate semialdehyde → NADH + methylmalonate | cytosol | - | CAALFM_C100410CA or CAALFM_C202970CA or CAALFM_C702010CA | -
Cholesterol:NAD+ delta7-oxidoreductase | NAD(+) + cholesterol → NADH + cholesta-5,7-dien-3beta-ol | cytosol | - | - | -
toluene monooxygenase | NADH + oxygen + toluene ⇌ H2O + NAD(+) + benzyl alcohol | cytosol | - | - | -
RXN12256MetaCyc | H2O + benzyl alcohol ⇌ salicyl alcohol | cytosol | - | - | -
L-arogenate:NAD+ oxidoreductase | NAD(+) + L-arogenate → NADH + CO2 + L-tyrosine | cytosol | - | - | -
N6,N6,O-tridemethylpuromycin synthetase | L-tyrosine + 3'-amino-3'-deoxyadenosine ⇌ H2O + N6,N6,O-tridemethylpuromycin | cytosol | - | - | -
(S)-3-Hydroxytetradecanoyl-CoA:NAD+ oxidoreductase | NAD(+) + (S)-3-hydroxytetradecanoyl-CoA → NADH + 3-oxotetradecanoyl-CoA | cytosol | - | - | -
B-ketoacyl-CoA reductase ((S)-3-hydroxytetradecanoyl-CoA) | NADPH + 3-oxotetradecanoyl-CoA → NADP(+) + (S)-3-hydroxytetradecanoyl-CoA | cytosol | - | CAALFM_CR06070WA | -
B-hydroxyacyl-CoA dehydratase (trans-tetradec-2-enoyl-CoA) | (S)-3-hydroxytetradecanoyl-CoA ⇌ H2O + trans-tetradec-2-enoyl-CoA | cytosol | - | CAALFM_C703050WA or CAALFM_C703040WA or CAALFM_CR05140WA | -
trans-2-enoyl-CoA reductase | NADPH + trans-tetradec-2-enoyl-CoA → NADP(+) + myristoyl-CoA | cytosol | - | CAALFM_C101050CA | -
fatty-acid--CoA ligase (tetradecanoate) | ATP + CoA + myristate ⇌ diphosphate + AMP + myristoyl-CoA | cytosol | - | CAALFM_C206070WA or CAALFM_C302810CA or CAALFM_C305980CA or CAALFM_C704180WA or CAALFM_CR10160WA | -
Tetradecanoyl-CoA:glycylpeptide N-tetradecanoyltransferase | Glycylpeptide + myristoyl-CoA ⇌ CoA + N-Tetradecanoylglycylpeptide | cytosol | - | CAALFM_C401440WA | -
2-enoyl-CoA hydratase (3-hydroxytetradecanoyl-CoA) | H2O + trans-tetradec-2-enoyl-CoA → (3S)-Hydroxy-cis-tetradec-7-enoyl-CoA | cytosol | - | - | -
3-hydroxyacyl-CoA dehydrogenase | NAD(+) + (3S)-Hydroxy-cis-tetradec-7-enoyl-CoA → NADH + 3-oxotetradecanoyl-CoA | cytosol | - | - | -
ry152YCM606 | 4 CoA + 9 3-oxotetradecanoyl-CoA → 5 H2O + 3 acetyl-CoA + 10 trans-dodec-2-enoyl-CoA | cytosol | - | - | -
3-cis-Dodecenoyl-CoA delta3-cis-delta2-trans-isomerase | 3-cis-dodecenoyl-CoA ⇌ trans-dodec-2-enoyl-CoA | cytosol | - | CAALFM_CR08670CA or CAALFM_CR08690CA | -
2-enoyl-CoA hydratase (3-hydroxydodecanoyl-CoA) | H2O + trans-dodec-2-enoyl-CoA → 3-hydroxylauroyl-CoA | cytosol | - | - | -
3-hydroxyacyl-CoA dehydrogenase (3-oxododecanoyl-CoA) | NAD(+) + 3-hydroxylauroyl-CoA → NADH + 3-oxolauroyl-CoA | cytosol | - | - | -
ry153YCM606 | 3 CoA + 7 3-oxolauroyl-CoA → 4 H2O + 2 acetyl-CoA + 8 trans-dec-2-enoyl-CoA | cytosol | - | - | -
decanoyl-CoA:electron-transfer flavoprotein 2,3-oxidoreductase | FADH2 + trans-dec-2-enoyl-CoA → FAD + decanoyl-CoA | cytosol | - | CAALFM_C301930WA or CAALFM_C301960CA or CAALFM_C603560WA or CAALFM_CR08920WA | -
trans-Dec-2-enoyl-CoA reductase | NADPH + trans-dec-2-enoyl-CoA → NADP(+) + decanoyl-CoA | cytosol | - | CAALFM_C111700CA or CAALFM_C300200CA | -
2-enoyl-CoA hydratase (3-hydroxydecanoyl-CoA) | H2O + trans-dec-2-enoyl-CoA → 3-hydroxydecanoyl-CoA | cytosol | - | - | -
trans-Dodec-2-enoyl-CoA reductase | NADPH + trans-dodec-2-enoyl-CoA → NADP(+) + lauroyl-CoA | cytosol | - | CAALFM_C111700CA or CAALFM_C300200CA | -
elongase I (3-oxotetradecanoyl-CoA) | malonyl-CoA + lauroyl-CoA → CoA + CO2 + 3-oxotetradecanoyl-CoA | cytosol | - | CAALFM_C305280CA or CAALFM_C112790CA or CAALFM_C203230CA | -
Lauroyl-CoA:acetyl-CoA C-acyltransferase | CoA + 3-oxotetradecanoyl-CoA → acetyl-CoA + lauroyl-CoA | cytosol | - | CAALFM_C200780WA or CAALFM_C301460CA or CAALFM_CR00150CA | -
tetradecanoyl-CoA:electron-transfer flavoprotein 2,3-oxidoreductase | FADH2 + trans-tetradec-2-enoyl-CoA → FAD + myristoyl-CoA | cytosol | - | CAALFM_C301930WA or CAALFM_C301960CA or CAALFM_C603560WA or CAALFM_CR08920WA | -
7alpha,27-dihydroxycholesterol:NAD+ 3-oxidoreductase | NAD(+) + 7-alpha,26-dihydroxycholesterol ⇌ NADH + 7alpha,26-Dihydroxy-4-cholesten-3-one | cytosol | - | - | -
(2R,3S)-3-methylmalate:NAD+ oxidoreductase | NAD(+) + D-erythro-3-Methylmalate → NADH + CO2 + 2-oxobutanoate | cytosol | - | CAALFM_C700400WA | -
hydrogen:NAD+ oxidoreductase | NAD(+) + H2 → NADH | cytosol | - | - | -
N6-(L-1,3-Dicarboxypropyl)-L-lysine:NAD+ oxidoreductase (L-lysine-forming) | H2O + NAD(+) + L-saccharopine → NADH + 2-oxoglutarate + L-lysine | cytosol | - | CAALFM_C405320WA | -
L-lysine:[tRNA(Ile2)]-cytidine34 ligase (AMP-forming) | ATP + L-lysine + [tRNA(Ile2)]-cytidine34 ⇌ diphosphate + AMP + [tRNA(Ile2)]-lysidine34 | cytosol | - | - | -
UDP-N-acetylmuramoyl-L-alanyl-D-glutamate—L-lysine ligase | ATP + L-lysine + UDP-N-acetylmuramoyl-L-alanyl-D-glutamate ⇌ ADP + phosphate + UDP-N-acetylmuramoyl-L-alanyl-gamma-D-glutamyl-L-lysine | cytosol | - | - | -
UDP-N-acetylmuramoyl-L-alanyl-D-glutamate:L-lysine gamma-ligase (ADP-forming); UDP-N-acetylmuramoyl-L-alanyl-D-glutamate:L-lysine ligase (ADP-forming) | ATP + L-lysine + UDP-N-acetylmuramoyl-L-alanyl-D-glutamate ⇌ ADP + phosphate + UDP-N-acetylmuramoyl-L-alanyl-D-glutamyl-L-lysine | cytosol | - | - | -
Lysyl-tRNA synthetase | ATP + L-lysine + transfer RNA → diphosphate + AMP + L-Lysyl-tRNA | cytosol | - | CAALFM_C307410CA | -
L-lysyl-tRNA(Lys):phosphatidylglycerol 3-O-lysyltransferase | phosphatidylglycerol + L-Lysyl-tRNA ⇌ transfer RNA + 3-phosphatidyl-1'-(3'-O-L-lysyl)glycerol | cytosol | - | - | -
Glutaminyl-tRNA synthetase | 7 ATP + 6 L-glutamine + 4 transfer RNA → 2 H2O + 8 diphosphate + AMP + 6 Glutaminyl-tRNA | cytosol | - | - | -
Tryptophanyl-tRNA synthetase | 7 ATP + 4 transfer RNA + 6 L-tryptophan → 2 H2O + 8 diphosphate + AMP + 6 L-Tryptophanyl-tRNA(Trp) | cytosol | - | - | -
Arginyl-tRNA synthetase | 7 ATP + 6 L-arginine + 4 transfer RNA → 2 H2O + 8 diphosphate + AMP + 6 L-Arginyl-tRNA(Arg) | cytosol | - | - | -
Prolyl-tRNA synthetase | ATP + transfer RNA + L-proline → diphosphate + AMP + L-Prolyl-tRNA(Pro) | cytosol | - | - | -
Aminoacyl-tRNA aminoacylhydrolase | H2O + N-substituted aminoacyl-tRNA ⇌ transfer RNA + N-Substituted amino acid | cytosol | - | - | -
tRNA:phosphate nucleotidyltransferase | 4 phosphate + transfer RNA ⇌ 2 H2O + 3 NDP | cytosol | - | - | -
NTP phosphohydrolase | H2O + NTP ⇌ phosphate + NDP | cytosol | - | CAALFM_C406230CA | -
polyribonucleotide:phosphate nucleotidyltransferase | 3 phosphate + RNA ⇌ H2O + 3 NDP | cytosol | - | - | -
Aspartyl-tRNA synthetase | ATP + L-aspartate + transfer RNA → diphosphate + AMP + L-aspartyl-tRNA(Asp) | cytosol | - | - | -
Leucyl-tRNA synthetase | 7 ATP + 4 transfer RNA + 6 L-leucine → 2 H2O + 8 diphosphate + AMP + 6 L-Leucyl-tRNA | cytosol | - | - | -
Isoleucyl-tRNA synthetase | 7 ATP + 4 transfer RNA + 6 L-isoleucine → 2 H2O + 8 diphosphate + AMP + 6 L-isoleucyl-tRNA(Ile) | cytosol | - | - | -
Seryl-tRNA synthetase | ATP + L-serine + transfer RNA → diphosphate + AMP + L-Seryl-tRNA(Ser) | cytosol | - | CAALFM_C302780WA | -
Valyl-tRNA synthetase | 7 ATP + 4 transfer RNA + 6 L-valine → 2 H2O + 8 diphosphate + AMP + 6 L-Valyl-tRNA(Val) | cytosol | - | - | -
Phenylalanyl-tRNA synthetase | ATP + transfer RNA + L-phenylalanine → diphosphate + AMP + L-Phenylalanyl-tRNA(Phe) | cytosol | - | - | -
Threonyl tRNA synthetase | ATP + transfer RNA + L-threonine → diphosphate + AMP + L-threonyl-tRNA(Thr) | cytosol | - | - | -
L-Lysine 2,3-aminomutase | L-lysine ⇌ L-beta-lysine | cytosol | - | - | -
(3S)-3,6-diaminohexanoate 5,6-aminomutase | L-beta-lysine ⇌ (3S,5S)-3,5-diaminohexanoate | cytosol | - | - | -
L-erythro-3,5-diaminohexanoate:NAD+ oxidoreductase (deaminating) | H2O + NAD(+) + (3S,5S)-3,5-diaminohexanoate ⇌ NADH + NH3 + (S)-5-amino-3-oxohexanoate | cytosol | - | - | -
R05440KEGGR05440 | NADH + oxygen + ethylbenzene ⇌ NAD(+) + cis-1,2-dihydro-3-ethylcatechol | cytosol | - | - | -
cis-1,2-Dihydro-3-ethylcatechol:NAD+ oxidoreductase | NAD(+) + cis-1,2-dihydro-3-ethylcatechol ⇌ NADH + 3-ethylcatechol | cytosol | - | - | -
R05416KEGGR05416 | oxygen + 3-ethylcatechol ⇌ 2-Hydroxy-6-oxo-octa-2,4-dienoate | cytosol | - | - | -
RXN12709MetaCyc | NAD(+) + 22-hydroxy-3-oxochol-4-en-24-oyl-CoA ⇌ NADH + 3,22-dioxochol-4-en-24-oyl-CoA | cytosol | - | - | -
4-toluene-sulfonate monooxygenase | NADH + oxygen + 4-toluenesulfonate ⇌ H2O + NAD(+) + 4-(Hydroxymethyl)benzenesulfonate | cytosol | - | CAALFM_C103550CA and CAALFM_C501290CA | -
aldehyde dehydrogenase (NAD+) | H2O + NAD(+) + 3-dimethylsulfoniopropionaldehyde ⇌ NADH + dimethylsulfoniopropanoate | cytosol | - | CAALFM_C100410CA or CAALFM_C202970CA or CAALFM_C702010CA | -
UDP-glucose:NAD+ 6-oxidoreductase | H2O + 2 NAD(+) + UDP-glucose → 2 NADH + UDP-alpha-D-glucuronate | cytosol | - | - | -
L-thyroxine phenol UDP-glucuronosyltransferase | UDP-alpha-D-glucuronate + T4 ⇌ UDP + L-thyroxine phenolic beta-D-glucuronide | cytosol | - | - | -
UDPglucuronate beta-D-glucuronosyltransferase(acceptor-unspecific) | UDP-alpha-D-glucuronate + 1-p-Carbamoylmethylphenoxy-3-isopropylamino-2-propanol ⇌ UDP + 2-Methoxyestrone 3-glucuronide | cytosol | - | - | -